Long-term potentiation - Pteropus vampyrus (Indian flying fox)
KEGG pathway pgig04720
Organism: Pteropus vampyrus (Indian flying fox) (Eukaryotes > Animals > Mammals > Chiroptera)
Genes are placed on KEGG's reference pathway by orthology. The organism may not use every step.
Class: Organismal Systems > Nervous system

[Interactions and regulation (reference wiring, genes placed by orthology)]
Key: -> activation, -| inhibition, => induced expression, =| repressed expression, --- binding, -+- dissociation, ..> indirect effect, -/- lost interaction, ... state change.
L-Glutamate -> GRIA1/GRIA2; GRIN1 group (GRIN1, GRIN2A, GRIN2B, GRIN2C, GRIN2D); GRM1/GRM5
GRIA1/GRIA2 ..> GRIN1 group
GRIN1 group is linked to CALML4 group (CALML4, CALM3, CALM1, CALM2, 120608993 [CALM]) via Calcium cation
CALML4 group is linked to CACNA1C and ITPR1/ITPR2/ITPR3 via Calcium cation
CALML4 group -> PPP3CA group (PPP3CA, PPP3CC, PPP3CB, PPP3R1, PPP3R2); ADCY1/ADCY8; CAMK2A group (CAMK2A, CAMK2D, CAMK2B, CAMK2G); HRAS/KRAS/NRAS; CAMK4
ADCY1/ADCY8 is linked to PRKACB/PRKACA via 3',5'-Cyclic AMP
PRKACB/PRKACA -> RAP1A/RAP1B; MAPK1/MAPK3
PRKACB/PRKACA -> GRIA1/GRIA2; PPP1R1A (phosphorylation)
PPP1R1A -| PPP1CA/PPP1CC/PPP1CB
PPP1CA/PPP1CC/PPP1CB -| CAMK2A group
CAMK2A group -> GRM1/GRM5
CAMK2A group -> GRIA1/GRIA2 (phosphorylation)
CAMK2A group ..> MAPK1/MAPK3
MAPK1/MAPK3 -> RPS6KA3 group (RPS6KA3, RPS6KA1, RPS6KA6, RPS6KA2)
RPS6KA3 group -> ATF4 (phosphorylation)
GRM1/GRM5 -> GNAQ
GNAQ -> PLCB2 group (PLCB2, PLCB3, PLCB4, PLCB1)
PLCB2 group is linked to PRKCA/PRKCB/PRKCG via Diacylglycerol
PLCB2 group is linked to ITPR1/ITPR2/ITPR3 via D-myo-Inositol 1,4,5-trisphosphate
PRKCA/PRKCB/PRKCG ..> GRIN1 group
RAP1A/RAP1B -> BRAF/RAF1/ARAF
BRAF/RAF1/ARAF -> MAP2K1/MAP2K2
MAP2K1/MAP2K2 -> MAPK1/MAPK3
PPP3CA group -| PPP1R1A
HRAS/KRAS/NRAS -> BRAF/RAF1/ARAF
CAMK4 -> EP300/120620322 [EP300] (phosphorylation)
EP300/120620322 [EP300] --- ATF4

[Genes]
CALML4 (120604475): calmodulin-like protein 4 isoform X1 [K02183]
120608993: calmodulin-alpha-like isoform X1 [K02183]
CALM3 (120617886): calmodulin-3 [K02183]
CALM1 (120619605): calmodulin-1 [K02183]
CALM2 (120621675): calmodulin-2 isoform X1 [K02183]
PRKCA (120600384): protein kinase C alpha type [K02677; EC 2.7.11.13]
HRAS (120584662): GTPase HRas isoform X1 [K02833]
PRKACB (120583269): cAMP-dependent protein kinase catalytic subunit beta isoform X1 [K04345; EC 2.7.11.11]
PRKACA (120618485): cAMP-dependent protein kinase catalytic subunit alpha [K04345; EC 2.7.11.11]
PPP3CA (120591098): serine/threonine-protein phosphatase 2B catalytic subunit alpha isoform isoform X1 [K04348; EC 3.1.3.16]
PPP3CC (120606631): LOW QUALITY PROTEIN: serine/threonine-protein phosphatase 2B catalytic subunit gamma isoform [K04348; EC 3.1.3.16]
PPP3CB (120609542): serine/threonine-protein phosphatase 2B catalytic subunit beta isoform isoform X1 [K04348; EC 3.1.3.16]
RAP1A (120585025): ras-related protein Rap-1A [K04353]
BRAF (120601203): serine/threonine-protein kinase B-raf isoform X1 [K04365; EC 2.7.11.1]
RAF1 (120621476): RAF proto-oncogene serine/threonine-protein kinase isoform X1 [K04366; EC 2.7.11.1]
MAP2K1 (120604492): dual specificity mitogen-activated protein kinase kinase 1 isoform X1 [K04368; EC 2.7.12.2]
MAP2K2 (120615382): dual specificity mitogen-activated protein kinase kinase 2 isoform X1 [K04369; EC 2.7.12.2]
MAPK1 (120606851): mitogen-activated protein kinase 1 isoform X1 [K04371; EC 2.7.11.24]
MAPK3 (120620121): LOW QUALITY PROTEIN: mitogen-activated protein kinase 3 [K04371; EC 2.7.11.24]
RPS6KA3 (120594292): ribosomal protein S6 kinase alpha-3 isoform X1 [K04373; EC 2.7.11.1]
RPS6KA1 (120595986): ribosomal protein S6 kinase alpha-1 isoform X1 [K04373; EC 2.7.11.1]
RPS6KA6 (120608284): ribosomal protein S6 kinase alpha-6 [K04373; EC 2.7.11.1]
RPS6KA2 (120618267): ribosomal protein S6 kinase alpha-2 [K04373; EC 2.7.11.1]
ATF4 (120602997): cyclic AMP-dependent transcription factor ATF-4 [K04374]
EP300 (120602971): histone acetyltransferase p300 isoform X1 [K04498; EC 2.3.1.48]
120620322: LOW QUALITY PROTEIN: CREB-binding protein [K04498; EC 2.3.1.48]
CAMK2A (120581548): calcium/calmodulin-dependent protein kinase type II subunit alpha [K04515; EC 2.7.11.17]
CAMK2D (120589350): calcium/calmodulin-dependent protein kinase type II subunit delta [K04515; EC 2.7.11.17]
CAMK2B (120589558): calcium/calmodulin-dependent protein kinase type II subunit beta isoform X1 [K04515; EC 2.7.11.17]
CAMK2G (120609540): calcium/calmodulin-dependent protein kinase type II subunit gamma isoform X1 [K04515; EC 2.7.11.17]
GRM1 (120589402): metabotropic glutamate receptor 1 isoform X1 [K04603]
GRM5 (120590530): metabotropic glutamate receptor 5 isoform X1 [K04604]
GNAQ (120588271): guanine nucleotide-binding protein G(q) subunit alpha [K04634]
CACNA1C (120607351): voltage-dependent L-type calcium channel subunit alpha-1C isoform X1 [K04850]
ITPR1 (120582429): inositol 1,4,5-trisphosphate receptor type 1 isoform X1 [K04958]
ITPR2 (120618337): inositol 1,4,5-trisphosphate receptor type 2 [K04959]
ITPR3 (120597599): LOW QUALITY PROTEIN: inositol 1,4,5-trisphosphate receptor type 3 [K04960]
GRIA1 (120581606): glutamate receptor 1 isoform X1 [K05197]
GRIA2 (120613443): glutamate receptor 2 isoform X1 [K05198]
GRIN1 (120599777): glutamate receptor ionotropic, NMDA 1 [K05208]
GRIN2A (120620377): glutamate receptor ionotropic, NMDA 2A [K05209]
GRIN2B (120613742): glutamate receptor ionotropic, NMDA 2B [K05210]
GRIN2C (120600167): glutamate receptor ionotropic, NMDA 2C [K05211]
GRIN2D (120606995): LOW QUALITY PROTEIN: glutamate receptor ionotropic, NMDA 2D [K05212]
PLCB2 (120587190): 1-phosphatidylinositol 4,5-bisphosphate phosphodiesterase beta-2 [K05858; EC 3.1.4.11]
PLCB3 (120600630): 1-phosphatidylinositol 4,5-bisphosphate phosphodiesterase beta-3 [K05858; EC 3.1.4.11]
PLCB4 (120611916): 1-phosphatidylinositol 4,5-bisphosphate phosphodiesterase beta-4 [K05858; EC 3.1.4.11]
PLCB1 (120611973): LOW QUALITY PROTEIN: 1-phosphatidylinositol 4,5-bisphosphate phosphodiesterase beta-1 [K05858; EC 3.1.4.11]
CAMK4 (120590812): calcium/calmodulin-dependent protein kinase type IV isoform X1 [K05869; EC 2.7.11.17]
PPP3R1 (120594548): calcineurin subunit B type 1 [K06268]
PPP3R2 (120596960): calcineurin subunit B type 2 [K06268]
PPP1CA (120584763): serine/threonine-protein phosphatase PP1-alpha catalytic subunit [K06269; EC 3.1.3.16]
PPP1CC (120616096): serine/threonine-protein phosphatase PP1-gamma catalytic subunit [K06269; EC 3.1.3.16]
PPP1CB (120621819): serine/threonine-protein phosphatase PP1-beta catalytic subunit [K06269; EC 3.1.3.16]
KRAS (120618351): GTPase KRas isoform X1 [K07827]
NRAS (120585069): GTPase NRas isoform X1 [K07828]
RAP1B (120605040): ras-related protein Rap-1b [K07836]
ADCY1 (120589581): adenylate cyclase type 1 isoform X1 [K08041; EC 4.6.1.1]
ADCY8 (120588721): adenylate cyclase type 8 isoform X1 [K08048; EC 4.6.1.1]
PPP1R1A (120602120): protein phosphatase 1 regulatory subunit 1A isoform X1 [K08050]
ARAF (120605533): serine/threonine-protein kinase A-Raf [K08845; EC 2.7.11.1]
PRKCB (120584534): protein kinase C beta type isoform X1 [K19662; EC 2.7.11.13]
PRKCG (120616484): protein kinase C gamma type [K19663; EC 2.7.11.13]
